One subsystem of P2_D4 (Mvgnu/glyclact), a genome-scale metabolic model of an organism or community that the file does not name: 159 reactions and 173 genes.
The model file names no subsystems; reactions are grouped by the subsystem or pathway that their identifiers have in BiGG, VMH, KEGG or MetaCyc, so a group may be only a fragment of its pathway.

- 4-aminobenzoyl-glutamate + H2O ⇌ 4-Aminobenzoate + L-Glutamate in the cytosol. P-aminobenzoyl-glutamate hydrolase, encoded by EOLJMFIJ_01088 and EOLJMFIJ_01089.
- 4-Aminobenzoate + 6-hydroxymethyl-dihydropterin pyrophosphate → Dihydropteroate + Diphosphate in the cytosol. Dihydropteroate synthase (EC 2.5.1.15), encoded by EOLJMFIJ_00105.
- ATP + Dihydropteroate + L-Glutamate → ADP + 7,8-Dihydrofolate + H+ + Phosphate in the cytosol. Dihydrofolate synthase (EC 6.3.2.12, 6.3.2.17), encoded by EOLJMFIJ_01281.
- 7,8-Dihydrofolate + H+ + NADPH ⇌ NADP+ + 5,6,7,8-Tetrahydrofolate in the cytosol. Dihydrofolate reductase (EC 1.5.1.3), encoded by EOLJMFIJ_01078 or EOLJMFIJ_02337 or EOLJMFIJ_02784.
- ATP + L-Cysteine + L-Glutamate → ADP + Gamma-L-Glutamyl-L-cysteine + H+ + Phosphate in the cytosol. Gamma-glutamylcysteine synthetase (EC 6.3.2.2), encoded by EOLJMFIJ_04250.
- ATP + Gamma-L-Glutamyl-L-cysteine + Glycine → ADP + Reduced glutathione + H+ + Phosphate in the cytosol. Glutathione synthetase (EC 6.3.2.3), encoded by EOLJMFIJ_00338.
- Formaldehyde + Reduced glutathione ⇌ Hydroxymethylglutathione in the cytosol. Formaldehyde glutathione ligase (spontaneous) (EC 4.4.1.22), spontaneous (no gene).
- Hydroxymethylglutathione + NAD+ ⇌ S-Formylglutathione + H+ + NADH in the cytosol. Formaldehyde dehydrogenase (EC 1.1.1.284), encoded by EOLJMFIJ_03146.
- S-Formylglutathione + H2O → Formate + Reduced glutathione + H+ in the cytosol. S-Formylglutathione hydralase (EC 3.1.2.12), encoded by EOLJMFIJ_01404.
- Oxidized glutathione + H+ + NADPH ⇌ 2 Reduced glutathione + NADP+ in the cytosol. Glutathione oxidoreductase (EC 1.8.1.7), encoded by EOLJMFIJ_03410.
- ATP + L-Glutamate + TRNA (Glu) → AMP + L-Glutamyl-tRNA(Glu) + Diphosphate in the cytosol. Glutamyl-tRNA synthetase (EC 6.1.1.17, 6.1.1.24), encoded by EOLJMFIJ_02876 or EOLJMFIJ_04840.
- L-Glutamyl-tRNA(Glu) + H+ + NADPH → L-Glutamate 1-semialdehyde + NADP+ + TRNA (Glu) in the cytosol. Glutamyl-tRNA reductase (EC 1.2.1.70), encoded by EOLJMFIJ_02227.
- L-Glutamate 1-semialdehyde ⇌ 5-Amino-4-oxopentanoate in the cytosol. Glutamate-1-semialdehyde aminotransferase (EC 5.4.3.8), encoded by EOLJMFIJ_02886.
- 2 5-Amino-4-oxopentanoate → 2 H2O + H+ + Porphobilinogen in the cytosol. Porphobilinogen synthase (EC 4.2.1.24), encoded by EOLJMFIJ_01702.
- H2O + 4 Porphobilinogen → Hydroxymethylbilane + 4 Ammonium in the cytosol. Hydroxymethylbilane synthase (EC 2.5.1.61, 4.3.1.8), encoded by EOLJMFIJ_04609.
- Hydroxymethylbilane → H2O + Uroporphyrinogen III in the cytosol. Uroporphyrinogen-III synthase (EC 4.2.1.75), encoded by EOLJMFIJ_04610.
- 2 S-Adenosyl-L-methionine + Uroporphyrinogen III → 2 S-Adenosyl-L-homocysteine + Dihydrosirohydrochlorin + H+ in the cytosol. Uroporphyrinogen methyltransferase (EC 2.1.1.107), encoded by EOLJMFIJ_03539 or EOLJMFIJ_04427 or EOLJMFIJ_04611.
- Dihydrosirohydrochlorin + NAD+ → H+ + NADH + Sirohydrochlorin in the cytosol. Sirohydrochlorin dehydrogenase (NAD) (EC 1.3.1.76), encoded by EOLJMFIJ_03539 or EOLJMFIJ_04427.
- Fe2+ + Sirohydrochlorin → 3 H+ + Siroheme in the cytosol. Sirohydrochlorin ferrochelatase (EC 4.99.1.4), encoded by EOLJMFIJ_03539 or EOLJMFIJ_04427.
- 4 H+ + Uroporphyrinogen III → 4 CO2 + Coproporphyrinogen III in the cytosol. Uroporphyrinogen decarboxylase (uroporphyrinogen III) (EC 4.1.1.37), encoded by EOLJMFIJ_04739.
- Coproporphyrinogen III + 2 H+ + O2 → 2 CO2 + 2 H2O + Protoporphyrinogen IX in the cytosol. Coproporphyrinogen oxidase (O2 required) (EC 1.3.3.3), encoded by EOLJMFIJ_03800.
- 1.5 O2 + Protoporphyrinogen IX → 3 H2O + Protoporphyrin in the cytosol. Protoporphyrinogen oxidase (aerobic) (EC 1.3.3.4), encoded by EOLJMFIJ_02229 or EOLJMFIJ_04570 or EOLJMFIJ_04612.
- Fe2+ + Protoporphyrin → 2 H+ + Protoheme in the cytosol. Ferrochelatase (EC 4.99.1.1), encoded by EOLJMFIJ_00840 or EOLJMFIJ_01823 or EOLJMFIJ_03795.
- Farnesyl diphosphate + H2O + Protoheme → Heme O C49H56FeN4O5 + Diphosphate in the cytosol. Heme O synthase (EC 2.5.1.-), encoded by EOLJMFIJ_01762.
- 3 Fumarate + Protoporphyrinogen IX → Protoporphyrin + 3 Succinate in the cytosol. Protoporphyrinogen oxidase (anaerobic) (EC 1.3.3.4), encoded by EOLJMFIJ_04570.
- 2 S-Adenosyl-L-methionine + Coproporphyrinogen III → 2 CO2 + 2 5'-Deoxyadenosine + 2 L-Methionine + Protoporphyrinogen IX in the cytosol. Oxygen Independent coproporphyrinogen-III oxidase (EC 1.3.98.3, 1.3.99.22), encoded by EOLJMFIJ_00330 or EOLJMFIJ_04558.
- 5'-Deoxyadenosine + H2O → 5'-deoxyribose + Adenine in the cytosol. 5'-deoxyadenosine nuclosidase, encoded by EOLJMFIJ_02891.
- L-Glutamate 1-semialdehyde + H2O + NADP+ → L-Glutamate + 2 H+ + NADPH in the cytosol. GSEALD, no gene assigned.
- L-Glutamate + 2-Oxo-3-hydroxy-4-phosphobutanoate ⇌ 2-Oxoglutarate + O-Phospho-4-hydroxy-L-threonine in the cytosol. O-Phospho-4-hydroxy-L-threonine:2-oxoglutarate aminotransferase (EC 2.6.1.52), encoded by EOLJMFIJ_00696.
- 2-Oxoglutarate + H+ + Thiamine diphosphate → CO2 + Succinate semialdehyde-thiamin diphosphate anion in the cytosol. 2-oxoglutarate decarboxylase (EC 4.1.1.71), encoded by EOLJMFIJ_01332.
- Isochorismate + Succinate semialdehyde-thiamin diphosphate anion → 2-Succinyl-6-hydroxy-2,4-cyclohexadiene-1-carboxylate + Pyruvate + Thiamine diphosphate in the cytosol. 2-succinyl-6-hydroxy-2,4-cyclohexadiene 1-carboxylate synthase, encoded by EOLJMFIJ_01332.
- 2-Succinyl-6-hydroxy-2,4-cyclohexadiene-1-carboxylate → H2O + O-Succinylbenzoate in the cytosol. O-succinylbenzoate-CoA synthase (EC 4.2.1.113), encoded by EOLJMFIJ_01335.
- ATP + CoA + O-Succinylbenzoate → AMP + Diphosphate + O-Succinylbenzoyl-CoA in the cytosol. O-succinylbenzoate-CoA ligase (EC 6.2.1.26), encoded by EOLJMFIJ_01336.
- H+ + O-Succinylbenzoyl-CoA → 1,4-dihydroxy-2-napthoyl-CoA + H2O in the cytosol. 1,4-dihydroxy-2-napthoyl-CoA synthase, encoded by EOLJMFIJ_01334.
- 1,4-dihydroxy-2-napthoyl-CoA + H2O → CoA + 1,4-Dihydroxy-2-naphthoate + H+ in the cytosol. 1,4-dihydroxy-2-napthoyl-CoA thioesterase, encoded by EOLJMFIJ_00975 or EOLJMFIJ_03373 or EOLJMFIJ_03444.
- 1,4-Dihydroxy-2-naphthoate + H+ + All-trans-Octaprenyl diphosphate → 2-Demethylmenaquinol 8 + CO2 + Diphosphate in the cytosol. 1,4-dihydroxy-2-naphthoate octaprenyltransferase (EC 2.5.1.74), encoded by EOLJMFIJ_04496.
- 2-Demethylmenaquinol 8 + S-Adenosyl-L-methionine → S-Adenosyl-L-homocysteine + H+ + Menaquinol 8 in the cytosol. S-adenosylmethione:2-demthylmenaquinole methyltransferase (menaquinone 8) (EC 2.1.1.163), encoded by EOLJMFIJ_04586.
- O-Succinylbenzoyl-CoA → CoA + 1,4-Dihydroxy-2-naphthoate in the cytosol. Naphthoate synthase (EC 4.1.3.36), encoded by EOLJMFIJ_01334.
- Glyceraldehyde 3-phosphate + H+ + Pyruvate → CO2 + 1-deoxy-D-xylulose 5-phosphate in the cytosol. 1-deoxy-D-xylulose 5-phosphate synthase (EC 2.2.1.7), encoded by EOLJMFIJ_01753.
- 1-deoxy-D-xylulose 5-phosphate + H+ + NADPH → 2-C-methyl-D-erythritol 4-phosphate + NADP+ in the cytosol. 1-deoxy-D-xylulose reductoisomerase (EC 1.1.1.267), encoded by EOLJMFIJ_02905.
- 2-C-methyl-D-erythritol 4-phosphate + CTP + H+ → 4-(cytidine 5'-diphospho)-2-C-methyl-D-erythritol + Diphosphate in the cytosol. 2-C-methyl-D-erythritol 4-phosphate cytidylyltransferase (EC 2.7.7.60), encoded by EOLJMFIJ_04421.
- 4-(cytidine 5'-diphospho)-2-C-methyl-D-erythritol + ATP → 2-phospho-4-(cytidine 5'-diphospho)-2-C-methyl-D-erythritol + ADP + H+ in the cytosol. 4-(cytidine 5'-diphospho)-2-C-methyl-D-erythritol kinase (EC 2.7.1.148), encoded by EOLJMFIJ_02225.
- 2-phospho-4-(cytidine 5'-diphospho)-2-C-methyl-D-erythritol → 2-C-methyl-D-erythritol 2,4-cyclodiphosphate + CMP in the cytosol. 2-C-methyl-D-erythritol 2,4-cyclodiphosphate synthase (EC 4.6.1.12), encoded by EOLJMFIJ_04420.
- 2-C-methyl-D-erythritol 2,4-cyclodiphosphate + NADH → 1-hydroxy-2-methyl-2-(E)-butenyl 4-diphosphate + H2O + NAD+ in the cytosol. 2C-methyl-D-erythritol 2,4 cyclodiphosphate dehydratase, encoded by EOLJMFIJ_03867.
- 1-hydroxy-2-methyl-2-(E)-butenyl 4-diphosphate + H+ + NADH → Dimethylallyl diphosphate + H2O + NAD+ in the cytosol. 1-hydroxy-2-methyl-2-(E)-butenyl 4-diphosphate reductase (dmpp) (EC 1.17.1.2), encoded by EOLJMFIJ_00699 or EOLJMFIJ_02768.
- Dimethylallyl diphosphate + Isopentenyl diphosphate → Geranyl diphosphate + Diphosphate in the cytosol. Dimethylallyltranstransferase (EC 2.5.1.1), encoded by EOLJMFIJ_01754.
- Geranyl diphosphate + Isopentenyl diphosphate → Farnesyl diphosphate + Diphosphate in the cytosol. Geranyltranstransferase (EC 2.5.1.10), encoded by EOLJMFIJ_01754.
- Farnesyl diphosphate + 5 Isopentenyl diphosphate → All-trans-Octaprenyl diphosphate + 5 Diphosphate in the cytosol. Octaprenyl pyrophosphate synthase (EC 2.5.1.90), encoded by EOLJMFIJ_00092.
- 4-Hydroxybenzoate + All-trans-Octaprenyl diphosphate → 3-Octaprenyl-4-hydroxybenzoate + Diphosphate in the cytosol. Hydroxybenzoate octaprenyltransferase (EC 2.5.1.39), encoded by EOLJMFIJ_04281.
- 3-Octaprenyl-4-hydroxybenzoate + H+ → 2-Octaprenylphenol + CO2 in the cytosol. Octaprenyl-hydroxybenzoate decarboxylase (EC 4.1.1.98), encoded by EOLJMFIJ_01285 or EOLJMFIJ_04408 or EOLJMFIJ_04577 or (EOLJMFIJ_01285 and EOLJMFIJ_04577).
- 2-Octaprenylphenol + 0.5 O2 → 2-Octaprenyl-6-hydroxyphenol in the cytosol. 2-Octaprenylphenol hydroxylase, encoded by EOLJMFIJ_04583.
- 2-Octaprenylphenol + H+ + NADPH + O2 → 2-Octaprenyl-6-hydroxyphenol + H2O + NADP+ in the cytosol. 2-Octaprenylphenol hydroxylase (NADPH), encoded by EOLJMFIJ_00379.
- Farnesyl diphosphate + 8 Isopentenyl diphosphate + H+ → 8 Diphosphate + Undecaprenyl diphosphate in the cytosol. Undecaprenyl diphosphate synthase (EC 2.5.1.31), encoded by EOLJMFIJ_02906.
- Isopentenyl diphosphate ⇌ Dimethylallyl diphosphate in the cytosol. Isopentenyl-diphosphate D-isomerase (EC 5.3.3.2), encoded by EOLJMFIJ_00396 or EOLJMFIJ_01297.
- 1-hydroxy-2-methyl-2-(E)-butenyl 4-diphosphate + H+ + NADH → H2O + Isopentenyl diphosphate + NAD+ in the cytosol. 1-hydroxy-2-methyl-2-(E)-butenyl 4-diphosphate reductase (ipdp) (EC 1.17.1.2), encoded by EOLJMFIJ_00699 or EOLJMFIJ_02768.
- 1-deoxy-D-xylulose 5-phosphate + NAD+ + O-Phospho-4-hydroxy-L-threonine → CO2 + 2 H2O + H+ + NADH + Pyridoxine 5'-phosphate + Phosphate in the cytosol. Pyridoxine 5'-phosphate synthase, encoded by EOLJMFIJ_03911 or (EOLJMFIJ_02788 and EOLJMFIJ_03911).
- O2 + Pyridoxine 5'-phosphate → Hydrogen peroxide + Pyridoxal 5'-phosphate in the cytosol. Pyridoxine 5'-phosphate oxidase (EC 1.4.3.5), encoded by EOLJMFIJ_01050.
- D-Alanine + Pyridoxal 5'-phosphate → Pyridoxamine 5'-phosphate + Pyruvate in the cytosol. D-alanine transaminase, encoded by EOLJMFIJ_00659 or EOLJMFIJ_03895 or (EOLJMFIJ_00659 and EOLJMFIJ_03895).
- H2O + O2 + Pyridoxamine 5'-phosphate → Hydrogen peroxide + Ammonium + Pyridoxal 5'-phosphate in the cytosol. Pyridoxamine 5'-phosphate oxidase (EC 1.4.3.5), encoded by EOLJMFIJ_01050.
- L-Alanine + Pyridoxal 5'-phosphate → Pyridoxamine 5'-phosphate + Pyruvate in the cytosol. Alanine transaminase, encoded by EOLJMFIJ_00659 or EOLJMFIJ_03895 or (EOLJMFIJ_00659 and EOLJMFIJ_03895).
- H2O + Pyridoxal 5'-phosphate → Phosphate + Pyridoxal in the cytosol. Pyridoxal 5-phosphate phosphatase (EC 3.1.3.74), encoded by EOLJMFIJ_00518 or EOLJMFIJ_01781 or EOLJMFIJ_03329 or EOLJMFIJ_04593.
- ATP + Pyridoxal → ADP + H+ + Pyridoxal 5'-phosphate in the cytosol. Pyridoxal kinase (EC 2.7.1.35), encoded by EOLJMFIJ_01052 or EOLJMFIJ_03789.
- H2O + Pyridoxine 5'-phosphate → Phosphate + Pyridoxine in the cytosol. Pyridoxine 5-phosphate phosphatase (EC 3.1.3.74), encoded by EOLJMFIJ_00518.
- ATP + Pyridoxine → ADP + H+ + Pyridoxine 5'-phosphate in the cytosol. Pyridoxine kinase (EC 2.7.1.35), encoded by EOLJMFIJ_03789.
- ATP + L-Cysteine + 1-deoxy-D-xylulose 5-phosphate + L-Tyrosine → 4-Hydroxy-benzyl alcohol + 4-Methyl-5-(2-phosphoethyl)-thiazole + L-Alanine + AMP + CO2 + H2O + H+ + Diphosphate in the cytosol. Thiazole phosphate synthesis, encoded by EOLJMFIJ_01751 or EOLJMFIJ_01758 or EOLJMFIJ_04465 or (EOLJMFIJ_01757 and EOLJMFIJ_03885 and EOLJMFIJ_04745 and EOLJMFIJ_04747 and EOLJMFIJ_04748) or (EOLJMFIJ_01757 and EOLJMFIJ_03885 and EOLJMFIJ_04745 and EOLJMFIJ_04746 and EOLJMFIJ_04747 and EOLJMFIJ_04748).
- 2-Methyl-4-amino-5-hydroxymethylpyrimidine diphosphate + 4-Methyl-5-(2-phosphoethyl)-thiazole + H+ → Diphosphate + Thiamin monophosphate in the cytosol. Thiamine-phosphate diphosphorylase (EC 2.5.1.3), encoded by EOLJMFIJ_04744.
- ATP + Thiamin monophosphate → ADP + Thiamine diphosphate in the cytosol. Thiamine-phosphate kinase (EC 2.7.4.16), encoded by EOLJMFIJ_01751 or EOLJMFIJ_01757.
- H2O + Thiamine diphosphate → H+ + Phosphate + Thiamin monophosphate in the cytosol. Thiamin pyrophosphatase (EC 3.6.1.-, 3.6.1.15), encoded by EOLJMFIJ_04039.
- L-Alanine + H+ + Pimeloyl-CoA ⇌ 8-Amino-7-oxononanoate + CO2 + CoA in the cytosol. 8-amino-7-oxononanoate synthase (EC 2.3.1.47), encoded by EOLJMFIJ_00530.
- 8-Amino-7-oxononanoate + S-Adenosyl-L-methionine ⇌ S-Adenosyl-4-methylthio-2-oxobutanoate + 7,8-Diaminononanoate in the cytosol. Adenosylmethionine-8-amino-7-oxononanoate transaminase (EC 2.6.1.62), encoded by EOLJMFIJ_00528.
- ATP + CO2 + 7,8-Diaminononanoate → ADP + Dethiobiotin + 3 H+ + Phosphate in the cytosol. Dethiobiotin synthase (EC 6.3.3.3), encoded by EOLJMFIJ_00532 or EOLJMFIJ_01115.
- S-Adenosyl-L-methionine + Dethiobiotin + Sulfur → Biotin + 5'-Deoxyadenosine + H+ + L-Methionine in the cytosol. Biotin synthase (EC 2.8.1.6), encoded by EOLJMFIJ_00529.
- 2-Oxoglutarate + H+ + Isochorismate → 2-succinyl-5-enolpyruvyl-6-hydroxy-3-cyclohexene-1-carboxylate + CO2 in the cytosol. 2-succinyl-5-enolpyruvyl-6-hydroxy-3-cyclohexene-1-carboxylate synthase (EC 2.2.1.9), encoded by EOLJMFIJ_01332.
- 2-succinyl-5-enolpyruvyl-6-hydroxy-3-cyclohexene-1-carboxylate → 2-Succinyl-6-hydroxy-2,4-cyclohexadiene-1-carboxylate + Pyruvate in the cytosol. 2-succinyl-6-hydroxy-2,4-cyclohexadiene 1-carboxylate synthase (EC 4.2.99.20), encoded by EOLJMFIJ_01333.
- H2O + O-Phospho-4-hydroxy-L-threonine → 4-Hydroxy-L-threonine + Phosphate in the cytosol. 4-Hydroxy-L-threonine synthase (EC 4.2.3.1), encoded by EOLJMFIJ_02750.
- 4-Hydroxy-L-threonine + ATP → ADP + H+ + O-Phospho-4-hydroxy-L-threonine in the cytosol. 4-Hydroxy-L-threonine kinase (EC 2.7.1), encoded by EOLJMFIJ_02749.
- Chorismate + L-Glutamine → 4-amino-4-deoxychorismate + L-Glutamate in the cytosol. 4-amino-4-deoxychorismate synthase (EC 2.6.1.85), encoded by EOLJMFIJ_02198 and EOLJMFIJ_03547.
- 4-amino-4-deoxychorismate → 4-Aminobenzoate + H+ + Pyruvate in the cytosol. 4-aminobenzoate synthase (EC 4.1.3.38), encoded by EOLJMFIJ_04001 or EOLJMFIJ_04280.
- Adenosyl cobinamide + ATP → Adenosyl cobinamide phosphate + ADP + H+ in the cytosol. Adenosyl cobinamide kinase (EC 2.7.1.156), encoded by EOLJMFIJ_04011.
- 2-Demethylmenaquinone 8 + S-Adenosyl-L-methionine → S-Adenosyl-L-homocysteine + H+ + Menaquinone 8 in the cytosol. S-adenosylmethione:2-demethylmenaquinone methyltransferase, encoded by EOLJMFIJ_01638 or EOLJMFIJ_04586.
- L-Aspartate + Menaquinone 8 → H+ + Iminoaspartate + Menaquinol 8 in the cytosol. L-aspartate oxidase, encoded by EOLJMFIJ_03922.
- Dihydroxyacetone phosphate + Iminoaspartate → 2 H2O + Phosphate + Quinolinate in the cytosol. Quinolinate synthase (EC 2.5.1.72), encoded by EOLJMFIJ_00467.
- 2 H+ + 5-Phospho-alpha-D-ribose 1-diphosphate + Quinolinate → CO2 + Nicotinate D-ribonucleotide + Diphosphate in the cytosol. Nicotinate-nucleotide diphosphorylase (carboxylating) (EC 2.4.2.19), encoded by EOLJMFIJ_02845.
- 5-amino-1-(5-phospho-D-ribosyl)imidazole + H2O + NAD+ → 4-Amino-2-methyl-5-phosphomethylpyrimidine + 2 Formate + 3 H+ + NADH in the cytosol. 4-amino-2-methyl-5-phosphomethylpyrimidine synthetase, encoded by EOLJMFIJ_04743.
- 4-Amino-2-methyl-5-phosphomethylpyrimidine + ATP → 2-Methyl-4-amino-5-hydroxymethylpyrimidine diphosphate + ADP in the cytosol. Phosphomethylpyrimidine kinase (EC 2.7.4.7), encoded by EOLJMFIJ_01452.
- 2-Methyl-4-amino-5-hydroxymethylpyrimidine diphosphate + H2O → 4-Amino-2-methyl-5-phosphomethylpyrimidine + H+ + Phosphate in the cytosol. 2-Methyl-4-amino-5-hydroxymethylpyrimidine diphosphatase, encoded by EOLJMFIJ_01781 or EOLJMFIJ_04039.
- L-Aspartate + H+ → Beta-Alanine + CO2 in the cytosol. Aspartate 1-decarboxylase (EC 4.1.1.11, 4.1.1.15), encoded by EOLJMFIJ_02871.
- Beta-Alanine + ATP + (R)-Pantoate → AMP + H+ + (R)-Pantothenate + Diphosphate in the cytosol. Pantothenate synthase (EC 6.3.2.1), encoded by EOLJMFIJ_02872.
- ATP + (R)-Pantothenate → D-4'-Phosphopantothenate + ADP + H+ in the cytosol. Pantothenate kinase (EC 2.7.1.33), encoded by EOLJMFIJ_02471.
- D-4'-Phosphopantothenate + CTP + L-Cysteine → N-((R)-4-Phosphopantothenoyl)-L-cysteine + CMP + H+ + Diphosphate in the cytosol. Phosphopantothenate-cysteine ligase (EC 6.3.2.5), encoded by EOLJMFIJ_02571.
- N-((R)-4-Phosphopantothenoyl)-L-cysteine + H+ → CO2 + Pantetheine 4'-phosphate in the cytosol. Phosphopantothenoylcysteine decarboxylase (EC 4.1.1.36), encoded by EOLJMFIJ_02571.
- ATP + H+ + Pantetheine 4'-phosphate → Dephospho-CoA + Diphosphate in the cytosol. Pantetheine-phosphate adenylyltransferase (EC 2.7.7.3), encoded by EOLJMFIJ_00316 or EOLJMFIJ_02566.
- ATP + Dephospho-CoA → ADP + CoA + H+ in the cytosol. Dephospho-CoA kinase (EC 2.7.1.24), encoded by EOLJMFIJ_02840.
- L-Aspartate + Ubiquinone-8 → H+ + Iminoaspartate + Ubiquinol-8 in the cytosol. L-aspartate oxidase, encoded by EOLJMFIJ_03922.
- L-Aspartate + Fumarate → H+ + Iminoaspartate + Succinate in the cytosol. L-aspartate oxidase (EC 1.5.99), encoded by EOLJMFIJ_03922.
- L-Aspartate + O2 → Hydrogen peroxide + H+ + Iminoaspartate in the cytosol. L-aspartate oxidase (EC 1.4.3.16), encoded by EOLJMFIJ_03922.
- ATP + CoA + Pimelate → AMP + Pimeloyl-CoA + Diphosphate in the cytosol. 6-carboxyhexanoate-CoA ligase (EC 6.2.1.14), no gene assigned.
- Chorismate → 4-Hydroxybenzoate + Pyruvate in the cytosol. Chorismate pyruvate lyase (EC 4.1.3.40), encoded by EOLJMFIJ_04001 or EOLJMFIJ_04280.
- ATP + Cob-I-yrinate-a-c-diamide + H+ ⇌ Adenosyl-cobyrinate-a-c-diamide + Inorganic triphosphate in the cytosol. Cob I yrinate a c diamide adenosyltransferase 1, encoded by EOLJMFIJ_02348.
- ATP + Cob-I-yrinate-a-c-diamide + H2O → Adenosyl-cobyrinate-a-c-diamide + Phosphate + Diphosphate in the cytosol. Cob I yrinate a c diamide adenosyltransferase 2, no gene assigned.
- D-Ribulose 5-phosphate → 3,4-dihydroxy-2-butanone 4-phosphate + Formate in the cytosol. 3,4-Dihydroxy-2-butanone-4-phosphate synthase (EC 4.1.99.12), encoded by EOLJMFIJ_00256.
- 4-(1-D-Ribitylamino)-5-aminouracil + 3,4-dihydroxy-2-butanone 4-phosphate → 6,7-Dimethyl-8-(1-D-ribityl)lumazine + 2 H2O + Phosphate in the cytosol. Riboflavin synthase (EC 2.5.1.78, 2.5.1.9), encoded by EOLJMFIJ_01023 or EOLJMFIJ_01749.
- 2 6,7-Dimethyl-8-(1-D-ribityl)lumazine → 4-(1-D-Ribitylamino)-5-aminouracil + Riboflavin C17H20N4O6 in the cytosol. Riboflavin synthase (EC 2.5.1.9), encoded by EOLJMFIJ_01023 or EOLJMFIJ_01749.
- H+ + NADPH + Riboflavin C17H20N4O6 → NADP+ + Reduced riboflavin in the cytosol. Flavin reductase (EC 1.5.1.30, 1.5.1.41), encoded by EOLJMFIJ_04576 or (EOLJMFIJ_04430 and EOLJMFIJ_04431).
- H+ + NADH + Riboflavin C17H20N4O6 → NAD+ + Reduced riboflavin in the cytosol. Flavin reductase (NAD) (EC 1.5.1.36, 1.5.1.41), encoded by EOLJMFIJ_04576.
- ATP + Riboflavin C17H20N4O6 → ADP + FMN C17H19N4O9P + H+ in the cytosol. Riboflavin kinase (EC 2.7.1.26), encoded by EOLJMFIJ_02764.
- ATP + FMN C17H19N4O9P + H+ → FAD + Diphosphate in the cytosol. FMN adenylyltransferase (EC 2.7.7.2), encoded by EOLJMFIJ_02764.
- FMN C17H19N4O9P + H+ + NADH → Reduced FMN + NAD+ in the cytosol. FMN reductase (EC 1.5.1.-, 1.5.1.36, 1.5.1.39, 1.5.1.41, 1.5.1.42), encoded by EOLJMFIJ_00725 or EOLJMFIJ_04576.
- FMN C17H19N4O9P + H+ + NADPH → Reduced FMN + NADP+ in the cytosol. FMN reductase (EC 1.5.1.-, 1.5.1.38, 1.5.1.39), encoded by EOLJMFIJ_00725 or EOLJMFIJ_04576 or (EOLJMFIJ_04430 and EOLJMFIJ_04431).
- 2,3-dihydroxybenzoylserine + H2O → 2,3-Dihydroxybenzoate + L-Serine in the cytosol. 2,3-dihydroxybenzoylserine hydrolase, no gene assigned.
- 2,3-Dihydro-2,3-dihydroxybenzoate + NAD+ ⇌ 2,3-Dihydroxybenzoate + H+ + NADH in the cytosol. 2,3-dihydro-2,3-dihydroxybenzoate dehydrogenase (EC 1.3.1.28), encoded by EOLJMFIJ_01419 or EOLJMFIJ_03255.
- 2,3-Dihydroxybenzoate + ATP + H+ → (2,3-Dihydroxybenzoyl)adenylate + Diphosphate in the cytosol. 2,3-dihydroxybenzoate adenylate synthase (EC 2.7.7.58), encoded by EOLJMFIJ_03253.
- 3 (2,3-Dihydroxybenzoyl)adenylate + 3 L-seryl-AMP → 6 AMP + Enterochelin + 10 H+ in the cytosol. Enterochelin synthase, encoded by EOLJMFIJ_03242.
- ATP + H+ + L-Serine ⇌ Diphosphate + L-seryl-AMP in the cytosol. (L-seryl)adenylate synthase, encoded by EOLJMFIJ_03246.
- Dihydromonapterin + H+ + NADPH → NADP+ + Tetrahydromonapterin in the cytosol. Dihydromonapterin reductase, encoded by EOLJMFIJ_01078.
- ATP + 1-deoxy-D-xylulose → ADP + 1-deoxy-D-xylulose 5-phosphate + H+ in the cytosol. 1-Deoxy-D-xylulose kinase (EC 2.7.1), encoded by EOLJMFIJ_02501.
- D-Erythrose 4-phosphate + H2O + NAD+ ⇌ 4-Phospho-D-erythronate + 2 H+ + NADH in the cytosol. Erythrose 4-phosphate dehydrogenase (EC 1.2.1.72), encoded by EOLJMFIJ_00364 or EOLJMFIJ_00890 or EOLJMFIJ_04662.
- 4-Phospho-D-erythronate + NAD+ ⇌ H+ + NADH + 2-Oxo-3-hydroxy-4-phosphobutanoate in the cytosol. Erythronate 4-phosphate (4per) dehydrogenase (EC 1.1.1.290), encoded by EOLJMFIJ_01276.
- FAD + H+ + NADH → FADH2 + NAD+ in the cytosol. FAD reductase (EC 1.5.1.36, 1.5.1.37, 1.5.1.45), encoded by EOLJMFIJ_04576.
- FAD + H+ + NADPH → FADH2 + NADP+ in the cytosol. FAD reductase (EC 1.5.1.30, 1.5.1.45), encoded by EOLJMFIJ_04430 and EOLJMFIJ_04431.
- ATP + GDP → AMP + H+ + Guanosine 3',5'-bis(diphosphate) in the cytosol. GDP diphosphokinase (EC 2.7.6.5), encoded by EOLJMFIJ_02581 or EOLJMFIJ_04441.
- H2O + Guanosine 3',5'-bis(diphosphate) → GDP + Diphosphate in the cytosol. Guanosine-3',5'-bis(diphosphate) 3'-diphosphatase (EC 3.1.7.2), encoded by EOLJMFIJ_02581.
- Reduced glutathione + H2O → Cys Gly + L-Glutamate in the periplasm. Glutathione hydralase (periplasmic) (EC 3.4.19.13), encoded by EOLJMFIJ_03486.
- GTP + H2O → 2-Amino-4-hydroxy-6-(erythro-1,2,3-trihydroxypropyl)dihydropteridine triphosphate + Formate + H+ in the cytosol. GTP cyclohydrolase I (EC 3.5.4.16), encoded by EOLJMFIJ_01406.
- 2-Amino-4-hydroxy-6-(erythro-1,2,3-trihydroxypropyl)dihydropteridine triphosphate + H2O → Dihydroneopterin monophosphate + H+ + Diphosphate in the cytosol. Dihydroneopterin triphosphate pyrophosphatase (EC 3.6.1.67), encoded by EOLJMFIJ_00452 or EOLJMFIJ_02140 or EOLJMFIJ_02837 or EOLJMFIJ_04597.
- Dihydroneopterin monophosphate + H2O → Dihydroneopterin + Phosphate in the cytosol. Dihydroneopterin monophosphate dephosphorylase (EC 3.6.1.-), encoded by EOLJMFIJ_00452 or EOLJMFIJ_04597.
- Dihydroneopterin ⇌ 6-hydroxymethyl dihydropterin + Glycolaldehyde in the cytosol. Dihydroneopterin aldolase reversible (EC 4.1.2.25), encoded by EOLJMFIJ_00247.
- 6-hydroxymethyl dihydropterin + ATP → 6-hydroxymethyl-dihydropterin pyrophosphate + AMP + H+ in the cytosol. 6-hydroxymethyl-dihydropterin pyrophosphokinase (EC 2.7.6.3), encoded by EOLJMFIJ_02874.
- GTP + 3 H2O → 2,5-Diamino-6-(ribosylamino)-4-(3H)-pyrimidinone 5'-phosphate + Formate + 2 H+ + Diphosphate in the cytosol. GTP cyclohydrolase II (25drapp) (EC 3.5.4.25), encoded by EOLJMFIJ_02357.
- 2,5-Diamino-6-(ribosylamino)-4-(3H)-pyrimidinone 5'-phosphate + H2O + H+ → 5-Amino-6-(5'-phosphoribosylamino)uracil + Ammonium in the cytosol. Diaminohydroxyphosphoribosylaminopryrimidine deaminase (25drapp) (EC 3.5.4.26), encoded by EOLJMFIJ_01748.
- 5-Amino-6-(5'-phosphoribosylamino)uracil + H+ + NADPH → 5-Amino-6-(5'-phosphoribitylamino)uracil + NADP+ in the cytosol. 5-amino-6-(5-phosphoribosylamino)uracil reductase (EC 1.1.1.193), encoded by EOLJMFIJ_01748.
- 5-Amino-6-(5'-phosphoribitylamino)uracil + H2O → 4-(1-D-Ribitylamino)-5-aminouracil + Phosphate in the cytosol. Pyrimidine phosphatase (EC 3.1.3.-, 3.1.3.104), encoded by EOLJMFIJ_00609 or EOLJMFIJ_01264 or EOLJMFIJ_04257 or EOLJMFIJ_04603.
- ATP + GTP → AMP + Guanosine 3'-diphosphate 5'-triphosphate + H+ in the cytosol. GTP diphosphokinase (EC 2.7.6.5), encoded by EOLJMFIJ_04441.
- Guanosine 3'-diphosphate 5'-triphosphate + H2O → GTP + Diphosphate in the cytosol. Guanosine 3'-diphosphate 5'-triphosphate 3'-diphosphatase (EC 3.1.7.2), encoded by EOLJMFIJ_02581.
- Guanosine 3'-diphosphate 5'-triphosphate + H2O → H+ + Phosphate + Guanosine 3',5'-bis(diphosphate) in the cytosol. Guanosine-5'-triphosphate,3'-diphosphate diphosphatase (EC 3.6.1.11, 3.6.1.40), encoded by EOLJMFIJ_04634.
- 4-Methyl-5-(2-hydroxyethyl)-thiazole + ATP → 4-Methyl-5-(2-phosphoethyl)-thiazole + ADP + H+ in the cytosol. Hydroxyethylthiazole kinase (EC 2.7.1.50), encoded by EOLJMFIJ_01451 or EOLJMFIJ_02100.
- 4-Amino-5-hydroxymethyl-2-methylpyrimidine + ATP → 4-Amino-2-methyl-5-phosphomethylpyrimidine + ADP + H+ in the cytosol. Hydroxymethylpyrimidine kinase (ATP) (EC 2.7.1.49), encoded by EOLJMFIJ_01452 or EOLJMFIJ_03784 or EOLJMFIJ_03789.
- Chorismate ⇌ Isochorismate in the cytosol. Isochorismate synthase (EC 5.4.4.2), no gene assigned.
- H2O + Isochorismate → 2,3-Dihydro-2,3-dihydroxybenzoate + Pyruvate in the cytosol. Isochorismatase (EC 3.3.2.1), encoded by EOLJMFIJ_01706 or EOLJMFIJ_02138 or EOLJMFIJ_03254.
- ATP + Lipoate + H+ → Lipoyl-AMP + Diphosphate in the cytosol. Lipoate-ATP adenylate transferase (EC 2.7.7.63, 6.3.1.20), encoded by EOLJMFIJ_02728.
- Lipoyl-AMP → AMP + Lipoate (protein bound) in the cytosol. Lipoyl-adenylate protein ligase, encoded by EOLJMFIJ_02728.
- ATP + L-Threonine → ADP + H+ + L-Threonine O-3-phosphate in the cytosol. L threonine kinase (EC 2.7.1.177), encoded by EOLJMFIJ_04691.
- 3-Methyl-2-oxobutanoate + H2O + 5,10-Methylenetetrahydrofolate → 2-Dehydropantoate + 5,6,7,8-Tetrahydrofolate in the cytosol. 3-methyl-2-oxobutanoate hydroxymethyltransferase (EC 2.1.2.11), encoded by EOLJMFIJ_02873.
- 2-Dehydropantoate + H+ + NADPH → NADP+ + (R)-Pantoate in the cytosol. 2-dehydropantoate 2-reductase (EC 1.1.1.169), encoded by EOLJMFIJ_01759 or EOLJMFIJ_01909 or EOLJMFIJ_04637.
- H2O + NAD+ → AMP + 2 H+ + NMN in the cytosol. NAD diphosphatase (EC 3.6.1.22, 3.6.1.9), encoded by EOLJMFIJ_03782 or EOLJMFIJ_04740.
- ATP + H+ + NMN → NAD+ + Diphosphate in the cytosol. Nicotinamide-nucleotide adenylyltransferase (EC 2.7.7.1, 2.7.7.18), encoded by EOLJMFIJ_02732 or EOLJMFIJ_03304.
- H2O + NMN → Ammonium + Nicotinate D-ribonucleotide in the cytosol. Nicotinamide-nucleotide amidase (EC 3.5.1.42), encoded by EOLJMFIJ_04368.
- ATP + NAD+ → ADP + H+ + NADP+ in the cytosol. NAD kinase (EC 2.7.1.23), encoded by EOLJMFIJ_04144.
- ATP + Deamino-NAD+ + Ammonium → AMP + H+ + NAD+ + Diphosphate in the cytosol. NAD synthase (nh3) (EC 6.3.1.5, 6.3.5.1), encoded by EOLJMFIJ_00920 or EOLJMFIJ_04038.
- H2O + NMN → Phosphate + N Ribosylnicotinamide in the extracellular space. Nmn hydrolysis (EC 3.1.3.-, 3.1.3.5), encoded by EOLJMFIJ_04432.
- H2O + Nicotinamide → Nicotinate + Ammonium in the cytosol. Nicotinamidase (EC 3.5.1.19), encoded by EOLJMFIJ_00132 or EOLJMFIJ_00894 or EOLJMFIJ_02500.
- ATP + H2O + Nicotinate + 5-Phospho-alpha-D-ribose 1-diphosphate → ADP + Nicotinate D-ribonucleotide + Phosphate + Diphosphate in the cytosol. Nicotinic acid mononucleotide pyrophosphorylase (EC 6.3.4.21), encoded by EOLJMFIJ_00719.
- ATP + Pyridoxamine → ADP + H+ + Pyridoxamine 5'-phosphate in the cytosol. Pyridoxamine kinase (EC 2.7.1.35), encoded by EOLJMFIJ_03789.
- ATP + N Ribosylnicotinamide → ADP + H+ + NMN in the cytosol. Ribosylnicotinamide kinase (EC 2.7.1.22), encoded by EOLJMFIJ_02732.
- ATP + Thiamin → ADP + H+ + Thiamin monophosphate in the cytosol. Thiamine kinase (EC 2.7.1.89), encoded by EOLJMFIJ_04011.
- S-Adenosyl-L-methionine + NADPH + L-Tyrosine → P-Cresol + 5'-Deoxyadenosine + Dehydroglycine + H+ + L-Methionine + NADP+ in the cytosol. Tyrosine lyase (EC 4.1.99.19), encoded by EOLJMFIJ_04747.
- FADH2 + 2 Iron (Fe3+) → FAD + 2 Fe2+ + 2 H+ in the cytosol. Fe(III) reduction, encoded by EOLJMFIJ_04576.
- [3Fe-4S] damaged iron-sulfur cluster + Fe2+ → [4Fe-4S] iron-sulfur cluster in the cytosol. Iron-sulfur cluster repair, encoded by EOLJMFIJ_03756.
- 2 [4Fe-4S] iron-sulfur cluster + 2 H+ + 2 Nitric oxide → 2 [3Fe-4S] damaged iron-sulfur cluster + 2 Iron (Fe3+) + H2O + Nitrous oxide in the cytosol. Iron-sulfur cluster damage (nitrous oxide, spontaneous), spontaneous (no gene).

Genes: EOLJMFIJ_01781, EOLJMFIJ_04039, EOLJMFIJ_01088, EOLJMFIJ_01089, EOLJMFIJ_02749, EOLJMFIJ_02750, EOLJMFIJ_02891, EOLJMFIJ_04001, EOLJMFIJ_04280, EOLJMFIJ_02198, EOLJMFIJ_03547, EOLJMFIJ_04011, EOLJMFIJ_00659, EOLJMFIJ_03895, EOLJMFIJ_00528, EOLJMFIJ_04586, EOLJMFIJ_01638, EOLJMFIJ_04743, EOLJMFIJ_00530, EOLJMFIJ_01748, EOLJMFIJ_02871, EOLJMFIJ_03922, EOLJMFIJ_00529, EOLJMFIJ_02225, EOLJMFIJ_02348, EOLJMFIJ_03800, EOLJMFIJ_00330, EOLJMFIJ_04558, EOLJMFIJ_00256, EOLJMFIJ_00532, EOLJMFIJ_01115, EOLJMFIJ_01419, EOLJMFIJ_03255, EOLJMFIJ_03253, EOLJMFIJ_01078, EOLJMFIJ_02337, EOLJMFIJ_02784, EOLJMFIJ_01281, EOLJMFIJ_04496, EOLJMFIJ_01334, EOLJMFIJ_00975, EOLJMFIJ_03373, EOLJMFIJ_03444, EOLJMFIJ_00247, EOLJMFIJ_00105, EOLJMFIJ_01754, EOLJMFIJ_00699, EOLJMFIJ_02768, EOLJMFIJ_00452, EOLJMFIJ_04597, EOLJMFIJ_02140, EOLJMFIJ_02837, EOLJMFIJ_02840, EOLJMFIJ_01759, EOLJMFIJ_01909, EOLJMFIJ_04637, EOLJMFIJ_02905, EOLJMFIJ_01753, EOLJMFIJ_02501, EOLJMFIJ_00364, EOLJMFIJ_00890, EOLJMFIJ_04662, EOLJMFIJ_03242, EOLJMFIJ_04576, EOLJMFIJ_04430, EOLJMFIJ_04431, EOLJMFIJ_03146, EOLJMFIJ_00840, EOLJMFIJ_01823, EOLJMFIJ_03795, EOLJMFIJ_03756, EOLJMFIJ_02764, EOLJMFIJ_00725, EOLJMFIJ_02886, EOLJMFIJ_02581, EOLJMFIJ_04441, EOLJMFIJ_04250, EOLJMFIJ_02227, EOLJMFIJ_02876, EOLJMFIJ_04840, EOLJMFIJ_03410, EOLJMFIJ_03486, EOLJMFIJ_00338, EOLJMFIJ_01406, EOLJMFIJ_02357, EOLJMFIJ_04634, EOLJMFIJ_04281, EOLJMFIJ_01762, EOLJMFIJ_01451, EOLJMFIJ_02100, EOLJMFIJ_04609, EOLJMFIJ_01452, EOLJMFIJ_03784, EOLJMFIJ_03789, EOLJMFIJ_02874, EOLJMFIJ_01706, EOLJMFIJ_02138, EOLJMFIJ_03254, EOLJMFIJ_00396, EOLJMFIJ_01297, EOLJMFIJ_02728, EOLJMFIJ_04691, EOLJMFIJ_03867, EOLJMFIJ_04420, EOLJMFIJ_04421, EOLJMFIJ_02873, EOLJMFIJ_03782, EOLJMFIJ_04740, EOLJMFIJ_04144, EOLJMFIJ_00920, EOLJMFIJ_04038, EOLJMFIJ_00719, EOLJMFIJ_02732, EOLJMFIJ_03304, EOLJMFIJ_04368, EOLJMFIJ_04432, EOLJMFIJ_00132, EOLJMFIJ_00894, EOLJMFIJ_02500, EOLJMFIJ_02845, EOLJMFIJ_00092, EOLJMFIJ_00696, EOLJMFIJ_01285, EOLJMFIJ_04408, EOLJMFIJ_04577, EOLJMFIJ_04583, EOLJMFIJ_00379, EOLJMFIJ_01332, EOLJMFIJ_02872, EOLJMFIJ_01050, EOLJMFIJ_03911, EOLJMFIJ_02788, EOLJMFIJ_00518, EOLJMFIJ_01276, EOLJMFIJ_00609, EOLJMFIJ_01264, EOLJMFIJ_04257, EOLJMFIJ_04603, EOLJMFIJ_02471, EOLJMFIJ_01702, EOLJMFIJ_02571, EOLJMFIJ_02229, EOLJMFIJ_04570, EOLJMFIJ_04612, EOLJMFIJ_00316, EOLJMFIJ_02566, EOLJMFIJ_01052, EOLJMFIJ_03329, EOLJMFIJ_04593, EOLJMFIJ_00467, EOLJMFIJ_01023, EOLJMFIJ_01749, EOLJMFIJ_03246, EOLJMFIJ_01404, EOLJMFIJ_01333, EOLJMFIJ_03539, EOLJMFIJ_04427, EOLJMFIJ_01336, EOLJMFIJ_01335, EOLJMFIJ_01751, EOLJMFIJ_01758, EOLJMFIJ_04465, EOLJMFIJ_01757, EOLJMFIJ_03885, EOLJMFIJ_04745, EOLJMFIJ_04747, EOLJMFIJ_04748, EOLJMFIJ_04746, EOLJMFIJ_04744, EOLJMFIJ_02906, EOLJMFIJ_04611, EOLJMFIJ_04610, EOLJMFIJ_04739

Subsystem: Cofactor and Prosthetic Group Biosynthesis